# phospholipid biosynthesis (CL(18:1(9Z)/16:1(9Z)/16:1(9Z)/19:0cycv8c)) (PW001612)

Organism: Escherichia coli K-12 MG1655
Source: ECMDB

## Reactions of these enzymes among the pathway's metabolites
1. Dihydroxyacetone phosphate + Hydrogen Ion + NADPH => NADP + Glycerol 3-phosphate; enzyme: Glycerol-3-phosphate dehydrogenase [NAD(P)+] (gpsA)
2. DG(19:1(9Z)/18:1(9Z)/0:0) + Hydrogen Ion + Cytidine triphosphate => Pyrophosphate + CDP-DG(19:1(9Z)/18:1(9Z)); enzyme: Phosphatidate cytidylyltransferase (cdsA)
3. CDP-DG(19:1(9Z)/18:1(9Z)) + Glycerol 3-phosphate => Hydrogen Ion + Cytidine monophosphate + PGP(18:1(9Z)/18:1(9Z)); enzyme: CDP-diacylglycerol--glycerol-3-phosphate 3-phosphatidyltransferase (pgsA)
4. 2 PGP(18:1(9Z)/16:1(9Z)) + Water => 2 PG(18:1(9Z)/16:1(9Z)) + Phosphate; enzyme: Phosphatidylglycerophosphatase A (pgpA), Phosphatidylglycerophosphatase B (pgpB)

## Proteins
1-acyl-sn-glycerol-3-phosphate acyltransferase (plsC, b3018, P26647); Acyl carrier protein (acpP, b1094, P0A6A8); CDP-diacylglycerol--glycerol-3-phosphate 3-phosphatidyltransferase (pgsA, b1912, P0ABF8); CDP-diacylglycerol--serine O-phosphatidyltransferase (pssA, b2585, P23830); Cardiolipin synthase C (clsC, b1046, P75919); Glycerol-3-phosphate acyltransferase (plsB, b4041, P0A7A7); Glycerol-3-phosphate dehydrogenase [NAD(P)+] (gpsA, b3608, P0A6S7); Phosphatidate cytidylyltransferase (cdsA, b0175, P0ABG1); Phosphatidylglycerophosphatase A (pgpA, b0418, P18200); Phosphatidylglycerophosphatase B (pgpB, b1278, P0A924); Phosphatidylserine decarboxylase proenzyme (psd, b4160, P0A8K1)

## Metabolites
CDP-DG(19:1(9Z)/18:1(9Z)); CL(18:1(9Z)/16:1(9Z)/16:1(9Z)/19:0cycv8c); Carbon dioxide; Coenzyme A; Cytidine monophosphate; Cytidine triphosphate; DG(19:1(9Z)/18:1(9Z)/0:0); Dihydroxyacetone phosphate; Ethanolamine; Glycerol 3-phosphate; Hydrogen ion; L-Serine; LPA(18:1(9Z)/0:0); NADP; NADPH; Octadecenoyl-CoA (N-C18:1CoA); PE(16:1(9Z)/19:iso); PG(18:1(9Z)/16:1(9Z)); PGP(18:1(9Z)/16:1(9Z)); PGP(18:1(9Z)/18:1(9Z)); PS(16:1(9Z)/19:iso); PS(19:iso/18:1(9Z)); Phosphate; Pyrophosphate; Stearoyl-CoA; Water